Citric acid cycle in Escherichia coli EC4448
Subsystem of AGORA2 Escherichia coli EC4448, a genome-scale metabolic model of Escherichia coli EC4448, version 2.01. It holds 24 reactions and 36 genes.

reaction | equation | compartment | EC | gene rule | PMID
ACONTa: aconitase (half-reaction A, Citrate hydro-lyase) | Citrate <-> cis-Aconitate + Water | cytosol | 4.2.1.3 | ECEC4448_RS01345 or (ECEC4448_RS10365 and ECEC4448_RS10365) | -
ACONTb: aconitase (half-reaction B, Isocitrate hydro-lyase) | cis-Aconitate + Water <-> Isocitrate | cytosol | 4.2.1.3 | ECEC4448_RS01345 or (ECEC4448_RS10365 and ECEC4448_RS10365) | -
ICDHxi: isocitrate dehydrogenase NAD irreversible | Isocitrate + Nicotinamide adenine dinucleotide -> 2-Oxoglutarate + Carbon dioxide + Nicotinamide adenine dinucleotide - reduced | cytosol | - | - | -
r0163c: 2-oxoglutarate dehydrogenase | 2-Oxoglutarate + proton + Thiamine diphosphate -> 3-Carboxy-1-hydroxypropyl-ThPP + Carbon dioxide | cytosol | 1.2.4.2 | 1005534.3.250_13.peg or 1005534.3.900_11.peg or 1005534.3.901_12.peg | -
3CARLPDH: 3-Carboxy-1-hydroxypropyl-ThPP:lipoamide | 3-Carboxy-1-hydroxypropyl-ThPP + lipoamide <-> S-Succinyldihydrolipoamide + Thiamine diphosphate | cytosol | 1.2.4.2 | 1005534.3.250_13.peg or 1005534.3.900_11.peg or 1005534.3.901_12.peg | -
ICDHy: Isocitrate Dehydrogenase (NADP) | Isocitrate + Nicotinamide adenine dinucleotide phosphate -> 2-Oxoglutarate + Carbon dioxide + Nicotinamide adenine dinucleotide phosphate - reduced | cytosol | 1.1.1.42 | 1005534.3.1643_7.peg | -
ICL: Isocitrate lyase | Isocitrate -> glyoxylate + Succinate | cytosol | 4.1.3.1 | 1005534.3.4918_41.peg | -
SUCD1i: succinate dehydrogenase | Flavin adenine dinucleotide oxidized + Succinate -> Flavin adenine dinucleotide reduced + Fumarate | cytosol | - | - | -
FRD2: fumarate reductase | Fumarate + Menaquinol 8 -> Menaquinone 8 + Succinate | cytosol | 1.3.99.1 | 1005534.3.5089_26.peg or 1005534.3.5090_24.peg | -
SUCDimq: succinate dehydrogenase (irreversible) (menaquinone8) | Menaquinone 8 + Succinate -> Fumarate + Menaquinol 8 | cytosol | - | 1005534.3.895_29.peg or 1005534.3.896_33.peg | -
FRD3: fumarate reductase | 2-Demethylmenaquinol 8 + Fumarate -> 2-Demethylmenaquinone 8 + Succinate | cytosol | 1.3.99.1 | 1005534.3.5089_26.peg or 1005534.3.5090_24.peg | -
SUCDi: succinate dehydrogenase (irreversible) | Ubiquinone-8 + Succinate -> Fumarate + Ubiquinol-8 | cytosol | 1.3.5.2 | 1005534.3.895_29.peg or 1005534.3.896_33.peg | -
FRD7: fumarate reductase | Fumarate + Ubiquinol-8 -> Ubiquinone-8 + Succinate | cytosol | 1.3.99.1 | - | -
SUCOAS: succinyl-CoA synthetase (ADP-forming) | ATP + Coenzyme A + Succinate <-> ADP + hydrogenphosphate + Succinyl-CoA | cytosol | 6.2.1.5 | 1005534.3.902_21.peg or 1005534.3.903_20.peg | -
r0556ci: succinyl-CoA:enzyme N6-(dihydrolipoyl)lysine S-succinyltransferase, irreversible | dihydrolipoamide + Succinyl-CoA -> S-Succinyldihydrolipoamide + Coenzyme A | cytosol | - | 1005534.3.250_13.peg or 1005534.3.900_11.peg or 1005534.3.901_12.peg | -
FUM: Fumarase | Fumarate + Water <-> L-malate | cytosol | 4.2.1.2 | 1005534.3.2182_36.peg or 1005534.3.2183_34.peg or 1005534.3.5059_35.peg or 1005534.3.5076_36.peg or 1005534.3.907_37.peg | -
MALFADOi: (S)-Malate:FAD oxidoreductase, irreversible | Flavin adenine dinucleotide oxidized + L-malate -> Flavin adenine dinucleotide reduced + Oxaloacetate | cytosol | - | ECEC4448_RS16515 or WP_000758066.1 | -
MDH: Malate Dehydrogenase | L-malate + Nicotinamide adenine dinucleotide <-> proton + Nicotinamide adenine dinucleotide - reduced + Oxaloacetate | cytosol | 1.1.1.299, 1.1.1.37 | 1005534.3.4070_38.peg | -
OAACLi: ITP oxaloacetate carboxy lyase adding ITP phosphoenolpyruvate forming, irreversible | ITP(3-) + Oxaloacetate -> Carbon dioxide + IDP(3-) + Phosphoenolpyruvate | cytosol | - | ECEC4448_RS24420 | -
OAASr: Oxaloacetate synthase, reversible | Citrate + Coenzyme A + proton <-> Acetyl-CoA + Water + Oxaloacetate | cytosol | 2.3.3.1, 2.3.3.3, 4.1.3.7 | 1005534.3.892.peg | -
PPCK: phosphoenolpyruvate carboxykinase | ATP + Oxaloacetate -> ADP + Carbon dioxide + Phosphoenolpyruvate | cytosol | 4.1.1.49 | ECEC4448_RS22985 | -
ME1: malic enzyme (NAD) | L-malate + Nicotinamide adenine dinucleotide -> Carbon dioxide + Nicotinamide adenine dinucleotide - reduced + Pyruvate | cytosol | 1.1.1.38 | WP_000433455.1 or ECEC4448_RS11260 | -
CITL: Citrate Lyase | Citrate -> Acetate + Oxaloacetate | cytosol | 4.1.3.6 | ECEC4448_RS04210 or ECEC4448_RS04205 or ECEC4448_RS04215 | -
SUCD4: succinate dehyrdogenase | Flavin adenine dinucleotide reduced + Ubiquinone-8 <-> Flavin adenine dinucleotide oxidized + Ubiquinol-8 | cytosol | 1.3.99.1 | ((ECEC4448_RS04725 or ECEC4448_RS27580) and (ECEC4448_RS27585 or ECEC4448_RS04720 or WP_000775540.1)) or ECEC4448_RS04710 or ECEC4448_RS04715 | -

Genes: 1005534.3.250_13.peg, 1005534.3.900_11.peg, 1005534.3.901_12.peg, ECEC4448_RS01345, ECEC4448_RS10365, ECEC4448_RS04210, ECEC4448_RS04205, ECEC4448_RS04215, 1005534.3.5089_26.peg, 1005534.3.5090_24.peg, 1005534.3.2182_36.peg, 1005534.3.2183_34.peg, 1005534.3.5059_35.peg, 1005534.3.5076_36.peg, 1005534.3.907_37.peg, 1005534.3.1643_7.peg, 1005534.3.4918_41.peg, ECEC4448_RS16515, WP_000758066.1, 1005534.3.4070_38.peg, WP_000433455.1, ECEC4448_RS11260, ECEC4448_RS24420, 1005534.3.892.peg, ECEC4448_RS22985, ECEC4448_RS04725, ECEC4448_RS27580, ECEC4448_RS27585, ECEC4448_RS04720, WP_000775540.1, ECEC4448_RS04710, ECEC4448_RS04715, 1005534.3.895_29.peg, 1005534.3.896_33.peg, 1005534.3.902_21.peg, 1005534.3.903_20.peg